One subsystem of Latilactobacillus_sakei_ELA214064__testmultiplegenomes_RAST_fbamodel_SEED_model (TheMEMOLab/SalmonMicrobialGenomeAtlas_SMGA), a genome-scale metabolic model of Latilactobacillus sakei: 4 reactions and 3 genes.
The model file names no subsystems; reactions are grouped by the subsystem or pathway that their identifiers have in BiGG, VMH, KEGG or MetaCyc, so a group may be only a fragment of its pathway.

- 2 H2O + O2 => 2 H2O2 in the cytosol_0. hydrogen-peroxide:hydrogen-peroxide oxidoreductase (EC 1.11.1.21, 1.11.1.6), encoded by Latilactobacillus_sakei_ELA214064__testmultiplegenomes.RAST.CDS.713.
- NAD + Glycerate <=> NADH + H+ + Tartronate semialdehyde in the cytosol_0. Glycerate NAD plus oxidoreductase (EC 1.1.1.60), encoded by Latilactobacillus_sakei_ELA214064__testmultiplegenomes.RAST.CDS.2019.
- NADP + Glycerate <=> NADPH + H+ + Tartronate semialdehyde in the cytosol_0. Glycerate NADP plus oxidoreductase (EC 1.1.1.60), encoded by Latilactobacillus_sakei_ELA214064__testmultiplegenomes.RAST.CDS.2019.
- H2O + 2-Phosphoglycolate => Phosphate + Glycolate in the cytosol_0. 2-Phosphoglycolate phosphohydrolase (EC 3.1.3.18), encoded by Latilactobacillus_sakei_ELA214064__testmultiplegenomes.RAST.CDS.912.

Subsystem: Glyoxylate and dicarboxylate metabolism